Membrane Lipid Metabolism in Megasphaera micronuciformis F0359
Subsystem of EMBL GEMs Megasphaera micronuciformis F0359, a genome-scale metabolic model of Megasphaera micronuciformis F0359. It holds 34 reactions and 9 genes.
The model file names no subsystems; reactions are grouped by the subsystem or pathway that their identifiers have in BiGG, VMH, KEGG or MetaCyc, so a group may be only a fragment of its pathway.

1. Acetyl-CoA acyltransferase (hexadecanoyl-CoA), (r)
   3-Oxooctadecanoyl-CoA + CoA ⇌ Acetyl-CoA + Palmitoyl-CoA (n-C16:0CoA)  (cytosol)

2. Acetyl-CoA C-acetyltransferase, EC 2.3.1.9
   2 Acetyl-CoA ⇌ Acetoacetyl-CoA + CoA  (cytosol)
   Genes: WP_006942140.1

3. 3-hydroxyacyl-CoA dehydrogenase (acetoacetyl-CoA), EC 1.1.1.35
   Acetoacetyl-CoA + H+ + NADH ⇌ (S)-3-Hydroxybutanoyl-CoA + NAD+  (cytosol)
   Genes: WP_006942433.1

4. 3-hydroxyacyl-CoA dehydratase (3-hydroxybutanoyl-CoA), EC 4.2.1.55
   (S)-3-Hydroxybutanoyl-CoA ⇌ Crotonoyl-CoA + H2O  (cytosol)
   Genes: WP_006940765.1

5. Acetyl-CoA C-acyltransferase (butanoyl-CoA) (r), EC 2.3.1.9
   Acetyl-CoA + Butanoyl-CoA ⇌ 3-Oxohexanoyl-CoA + CoA  (cytosol)
   Genes: WP_006942140.1

6. 3-hydroxyacyl-CoA dehydrogenase (3-oxohexanoyl-CoA), EC 1.1.1.35
   3-Oxohexanoyl-CoA + H+ + NADH ⇌ (S)-3-Hydroxyhexanoyl-CoA + NAD+  (cytosol)
   Genes: WP_006942433.1

7. 3-hydroxyacyl-CoA dehydratase (3-hydroxyhexanoyl-CoA), EC 4.2.1.74
   (S)-3-Hydroxyhexanoyl-CoA ⇌ H2O + Trans-Hex-2-enoyl-CoA  (cytosol)
   Genes: WP_006940765.1

8. Acetyl-CoA C-acyltransferase (hexanoyl-CoA) (r), EC 2.3.1.9
   Acetyl-CoA + Hexanoyl-CoA (n-C6:0CoA) ⇌ 3-Oxooctanoyl-CoA + CoA  (cytosol)

9. 3-hydroxyacyl-CoA dehydrogenase (3-oxooctanoyl-CoA), EC 1.1.1.35
   3-Oxooctanoyl-CoA + H+ + NADH ⇌ (S)-3-Hydroxyoctanoyl-CoA + NAD+  (cytosol)
   Genes: WP_006942433.1

10. 3-hydroxyacyl-CoA dehydratase (3-hydroxyoctanoyl-CoA), EC 4.2.1.74
   (S)-3-Hydroxyoctanoyl-CoA ⇌ H2O + Trans-Oct-2-enoyl-CoA  (cytosol)
   Genes: WP_006940765.1

11. Acyl-CoA dehydrogenase (octanoyl-CoA), EC 1.3.99.3
   FAD + Octanoyl-CoA (n-C8:0CoA) ⇌ FADH2 + Trans-Oct-2-enoyl-CoA  (cytosol)

12. Acetyl-CoA C-acyltransferase (octanoyl-CoA) (r), EC 2.3.1.9
   Acetyl-CoA + Octanoyl-CoA (n-C8:0CoA) ⇌ 3-Oxodecanoyl-CoA + CoA  (cytosol)

13. 3-hydroxyacyl-CoA dehydrogenase (3-oxodecanoyl-CoA), EC 1.1.1.35
   3-Oxodecanoyl-CoA + H+ + NADH ⇌ (S)-3-Hydroxydecanoyl-CoA + NAD+  (cytosol)
   Genes: WP_006942433.1

14. 3-hydroxyacyl-CoA dehydratase (3-hydroxydecanoyl-CoA), EC 4.2.1.74
   (S)-3-Hydroxydecanoyl-CoA ⇌ Trans-Dec-2-enoyl-CoA + H2O  (cytosol)
   Genes: WP_006940765.1

15. Acetyl-CoA carboxylase, EC 6.4.1.2
   Acetyl-CoA + ATP + Bicarbonate → ADP + H+ + Malonyl-CoA + Phosphate  (cytosol)
   Genes: WP_006942848.1 and WP_006942850.1

16. Malonyl-CoA-ACP transacylase, EC 2.3.1.86
   Acyl carrier protein + Malonyl-CoA ⇌ CoA + Malonyl-[acyl-carrier protein]  (cytosol)
   Genes: WP_006940937.1 or (WP_006940935.1 and WP_006940937.1)

17. Beta-ketoacyl-ACP synthase, EC 2.3.1.86
   Acetyl-ACP + H+ + Malonyl-[acyl-carrier protein] → Acyl carrier protein + Acetoacetyl-ACP + CO2  (cytosol)
   Genes: WP_006940938.1 or WP_040773154.1

18. Acetyl-CoA ACP transacylase, EC 2.3.1.86
   Acyl carrier protein + Acetyl-CoA ⇌ Acetyl-ACP + CoA  (cytosol)
   Genes: WP_006940938.1 or WP_040773154.1

19. Beta-ketoacyl-ACP synthase (2), EC 2.3.1.180
   Acetyl-CoA + H+ + Malonyl-[acyl-carrier protein] → Acetoacetyl-ACP + CO2 + CoA  (cytosol)
   Genes: WP_006940938.1 or WP_040773154.1

20. Malonyl-ACP decarboxylase, EC 4.1.1.87
   H+ + Malonyl-[acyl-carrier protein] → Acetyl-ACP + CO2  (cytosol)
   Genes: WP_006940938.1 or WP_040773154.1

21. Acyl-CoA dehydrogenase (hexadecanoyl-CoA), EC 1.3.99.3
   FAD + Palmitoyl-CoA (n-C16:0CoA) ⇌ FADH2 + Trans-Hexadec-2-enoyl-CoA  (cytosol)

22. 3-cis-2-trans-enoyl-CoA isomerase, EC 5.3.3.8
   Hexadecenoyl-CoA (n-C16:1CoA) ⇌ Trans-Hexadec-2-enoyl-CoA  (cytosol)
   Genes: WP_006940765.1

23. 3-hydroxyacyl-CoA dehydratase (3-hydroxyhexadecanoyl-CoA), EC 4.2.1.74
   (S)-3-Hydroxyhexadecanoyl-CoA ⇌ H2O + Trans-Hexadec-2-enoyl-CoA  (cytosol)
   Genes: WP_006940765.1

24. Acyl-CoA dehydrogenase (dodecanoyl-CoA), EC 1.3.99.3
   Dodecanoyl-CoA (n-C12:0CoA) + FAD → Trans-Dodec-2-enoyl-CoA + FADH2  (cytosol)

25. 3-hydroxyacyl-CoA dehydratase (3-hydroxydodecanoyl-CoA), EC 4.2.1.74
   (S)-3-Hydroxydodecanoyl-CoA ⇌ Trans-Dodec-2-enoyl-CoA + H2O  (cytosol)
   Genes: WP_006940765.1

26. Acyl-CoA dehydrogenase (tetradecanoyl-CoA), EC 1.3.99.3
   FAD + Tetradecanoyl-CoA (n-C14:0CoA) ⇌ FADH2 + Trans-Tetradec-2-enoyl-CoA  (cytosol)

27. 3-cis-2-trans-enoyl-CoA isomerase, EC 5.3.3.8
   Tetradecenoyl-CoA (n-C14:1CoA) ⇌ Trans-Tetradec-2-enoyl-CoA  (cytosol)
   Genes: WP_006940765.1

28. 3-hydroxyacyl-CoA dehydratase (3-hydroxytetradecanoyl-CoA), EC 4.2.1.74
   (S)-3-Hydroxytetradecanoyl-CoA ⇌ H2O + Trans-Tetradec-2-enoyl-CoA  (cytosol)
   Genes: WP_006940765.1

29. 3-cis-2-trans-enoyl-CoA isomerase, EC 5.3.3.8
   Octadecenoyl-CoA (n-C18:1CoA) ⇌ Trans-Octadec-2-enoyl-CoA  (cytosol)
   Genes: WP_006940765.1

30. 3-hydroxyacyl-CoA dehydratase (3-hydroxyoctadecanoyl-CoA), EC 4.2.1.134
   (S)-3-Hydroxyoctadecanoyl-CoA ⇌ H2O + Trans-Octadec-2-enoyl-CoA  (cytosol)
   Genes: WP_006940765.1

31. 3-hydroxyacyl-CoA dehydrogenase (3-oxododecanoyl-CoA), EC 1.1.1.35
   3-Oxododecanoyl-CoA + H+ + NADH ⇌ (S)-3-Hydroxydodecanoyl-CoA + NAD+  (cytosol)
   Genes: WP_006942433.1

32. 3-hydroxyacyl-CoA dehydrogenase (3-oxotetradecanoyl-CoA), EC 1.1.1.35
   3-Oxotetradecanoyl-CoA + H+ + NADH ⇌ (S)-3-Hydroxytetradecanoyl-CoA + NAD+  (cytosol)
   Genes: WP_006942433.1

33. 3-hydroxyacyl-CoA dehydrogenase (3-oxohexadecanoyl-CoA), EC 1.1.1.35
   3-Oxohexadecanoyl-CoA + H+ + NADH ⇌ (S)-3-Hydroxyhexadecanoyl-CoA + NAD+  (cytosol)
   Genes: WP_006942433.1

34. 3-hydroxyacyl-CoA dehydrogenase (3-oxooctadecanoyl-CoA), peroxisomal, EC 1.1.1.35
   3-Oxooctadecanoyl-CoA + H+ + NADH ⇌ (S)-3-Hydroxyoctadecanoyl-CoA + NAD+  (cytosol)
   Genes: WP_006942433.1